Thiamine metabolism in an organism or community that the file does not name
Subsystem of zebraGEM2_model (sysbiolux/IDARE-QuickStart), a genome-scale metabolic model of an organism or community that the file does not name. It holds 3 reactions and 2 genes.
The model file names no subsystems; reactions are grouped by the subsystem or pathway that their identifiers have in BiGG, VMH, KEGG or MetaCyc, so a group may be only a fragment of its pathway.

1. ATP:thiamine diphosphotransferase [cytosol] (TMDPK), EC 2.7.6.2
   ATP + Thiamin -> AMP + Thiamine diphosphate  (cytoplasm)
   Genes: tpk1

2. ATP:thiamine-diphosphate phosphotransferase [cytosol] (TMDPPK), EC 2.7.4.15, 2.7.6.2
   ATP + Thiamine diphosphate -> ADP + Thiamin triphosphate C12H16N4O10P3S  (cytoplasm)
   Genes: tpk1

3. Thiamin-triphosphate phosphohydrolase [cytosol] (THMTP), EC 3.6.1.28
   H2O + Thiamin triphosphate C12H16N4O10P3S -> Phosphate + Thiamine diphosphate  (cytoplasm)
   Genes: thtpa